One subsystem of SRR9222316.asm1 (Gibbons-Lab/2021_microbiome_course_data), a genome-scale metabolic model of an organism or community that the file does not name: 8 reactions and 6 genes.
The model file names no subsystems; reactions are grouped by the subsystem or pathway that their identifiers have in BiGG, VMH, KEGG or MetaCyc, so a group may be only a fragment of its pathway.

1. DCMP deaminase, EC 3.5.4.12
   DCMP + H2O + H+ → DUMP + Ammonium  (cytosol)
   Genes: k141_13_30
   Rhea 22924, 22925; KEGG R01663; MetaNetX MNXR97185

2. Dihydropyrimidinase, EC 3.5.2.2
   5,6-dihydrouracil + H2O → N-Carbamoyl-beta-alanine + H+  (cytosol)
   Genes: k141_76_217
   Rhea 16121, 16122; KEGG R02269; MetaNetX MNXR97432

3. Pyrimidine-nucleoside phosphorylase (cytosine), EC 2.4.2.2
   Cytosine + Alpha-D-Ribose 1-phosphate ⇌ Cytidine + Phosphate  (cytosol)
   Genes: k141_76_47
   KEGG R02296; MetaNetX MNXR103376

4. ITP:cytidine 5'-phosphotransferase, EC 2.7.1.48
   Cytidine + ITP → CMP + H+ + IDP  (cytosol)
   Genes: k141_44_85
   KEGG R00962; MetaNetX MNXR100885

5. Pyruvate kinase(5), EC 2.7.1.40
   H+ + IDP + Phosphoenolpyruvate → ITP + Pyruvate  (cytosol)
   Genes: k141_32_22
   KEGG R00724; MetaNetX MNXR103374

6. Uridine kinase (ITP:Uridine), EC 2.7.1.48
   ITP + Uridine → H+ + IDP + UMP  (cytosol)
   Genes: k141_44_85
   KEGG R00970; MetaNetX MNXR105164

7. RNTR3_2
   CTP + Reduced FMN → DCTP + FMN C17H19N4O9P + H2O  (cytosol)
   Genes: k141_17_5

8. RNTR4_2
   Reduced FMN + UTP → DUTP + FMN C17H19N4O9P + H2O  (cytosol)
   Genes: k141_17_5

Subsystem: Pyrimidine metabolism